iRC1080_updated (Total-RD/BioModTool): Transport, Golgi
Organism: an organism or community that the file does not name
7 reactions and 1 gene.

1. protein-linked hydroxyproline transport (Golgi) (4HPROtg)
   trans-4-Hydroxy-L-proline (protein-linked) [cytosol] <=> trans-4-Hydroxy-L-proline (protein-linked) [Golgi Apparatus]

2. S-Adenosylhomocysteine transport, Golgi (AHCYStg)
   S-Adenosyl-L-homocysteine [cytosol] <=> S-Adenosyl-L-homocysteine [Golgi Apparatus]

3. S-Adenosyl-L-methionine transport (Golgi) (AMETtg)
   S-Adenosyl-L-methionine [cytosol] <=> S-Adenosyl-L-methionine [Golgi Apparatus]

4. proton transport, Golgi (Htg)
   H+ [Golgi Apparatus] <=> H+ [cytosol]

5. UDP-arabinose transport (Golgi) (UDPARAtg)
   UDP-L-arabinose [cytosol] <=> UDP-L-arabinose [Golgi Apparatus]

6. UDP-galactose transporter, Golgi (UDPGALtg)
   UDP-galactose [cytosol] <=> UDP-galactose [Golgi Apparatus]
   Genes: CRv4_Au5.s46.g11918.t1

7. udp intracellular transport, golgi (UDPtg)
   H+ [cytosol] + UDP [cytosol] <=> UDP [Golgi Apparatus]